KBase model GCF_001685435.2: Pyruvate metabolism
Organism: Salimicrobium jeotgali
8 reactions and 9 genes.
The model file names no subsystems; reactions are grouped by the subsystem or pathway that their identifiers have in BiGG, VMH, KEGG or MetaCyc, so a group may be only a fragment of its pathway.

reaction | equation | compartment | EC | gene rule | PMID
rxn01053_c0: (S)-lactaldehyde:NAD+ oxidoreductase | H2O + NAD + L-Lactaldehyde ⇌ NADH + 2 H+ + L-Lactate | cytosol | 1.2.1.-, 1.2.1.21, 1.2.1.22 | AAV35_RS10520 | -
rxn00145_c0: (S)-Lactate:ferricytochrome-c 2-oxidoreductase | 2 Cytochrome c3+ + L-Lactate ⇌ Pyruvate + 2 H+ + 2 Cytochrome c2+ | cytosol | 1.1.2.3 | AAV35_RS05635 | -
rxn00151_c0: ATP:pyruvate,phosphate phosphotransferase | ATP + Phosphate + Pyruvate ⇌ PPi + AMP + Phosphoenolpyruvate + 2 H+ | cytosol | 2.7.9.1 | AAV35_RS08990 | -
rxn00251_c0: phosphate:oxaloacetate carboxy-lyase (adding phosphate;phosphoenolpyruvate-forming) | Phosphate + Oxaloacetate + H+ ⇌ H2O + CO2 + Phosphoenolpyruvate | cytosol | 4.1.1.31 | AAV35_RS10450 | -
rxn01274_c0: (R)-S-Lactoylglutathione hydrolase | H2O + (R)-S-Lactoylglutathione → GSH + H+ + D-Lactate | cytosol | 3.1.2.6 | AAV35_RS05675 | -
rxn00330_c0: acetyl-CoA:glyoxylate C-acetyltransferase (thioester-hydrolysing, carboxymethyl-forming) | H2O + Acetyl-CoA + Glyoxalate → CoA + H+ + L-Malate | cytosol | 2.3.3.9, 4.1.3.2 | AAV35_RS08035 | -
rxn00935_c0: (S)-Malate:(acceptor) oxidoreductase | FAD + H+ + L-Malate ⇌ Oxaloacetate + FADH2 | cytosol | 1.1.5.4 | AAV35_RS09020 and AAV35_RS00865 | -
rxn00161_c0: (S)-Malate:NADP+ oxidoreductase(oxaloacetate-decarboxylating) | NADP + L-Malate → NADPH + CO2 + Pyruvate | cytosol | 1.1.1.40 | AAV35_RS04690 | -